AGORA2 Salmonella enterica subsp enterica serovar Agona str 18 H 07: Sphingolipid metabolism
Organism: Salmonella enterica subsp enterica serovar Agona str 18 H 07
10 reactions and 7 genes.

reaction | equation | compartment | EC | gene rule | PMID
AGAGGCERH: N-Acetyl-D-galactosaminyl-(N-acetylneuraminyl)-D-galactosyl-D-glucosylceramide Hydrolase | N-Acetyl-D-galactosaminyl-1,4-beta-N-acetylneuraminyl-2,3-alpha-D- galactosyl-1,4-beta-D-glucosylceramide + H2O ⇌ N-acetylneuraminate + GA2 | cytosol | - | WP_000871527.1 or SA18_RS12970 | -
DGALGCH: (N-Acetylneuraminyl)-D-galactosyl-D-glucosylceramide hydrolase | beta-D-Galactosyl-1,4-beta-D-glucosylceramide + N-acetylneuraminate ⇌ alpha-N-acetylneuraminosyl-(2->3)-beta-D-galactosyl-(1->4)-beta-D-glucosylceramide(1-) + H2O | cytosol | - | WP_000871527.1 or SA18_RS12970 | -
HMR_0767: Phosphatidate Phosphatase | ceramide 1-phosphate(2-) + H2O → N-acylsphingosine + phosphate | cytosol | 3.1.3.4 | WP_000830109.1 | -
SMS: Sphingomyelin Synthase (Homo Sapiens) | N-acylsphingosine + Phosphatidylcholine → diglyceride + sphingomyelin betaine | cytosol | - | WP_000458893.1 | -
HMR_0795: Sphingomyelin Phosphodiesterase | H2O + sphingomyelin betaine → choline phosphate(1-) + N-acylsphingosine + H+ | cytosol | 3.1.4.12 | WP_000589380.1 or SA18_RS26060 | -
r0789: S-Adenosyl-L-Methionine:Phosphodimethylethanolamine N-Methyltransferase | Phosphodimethylethanolamine + S-Adenosyl-L-methionine ⇌ S-Adenosyl-L-homocysteine + choline phosphate(1-) | cytosol | 2.1.1.103 | WP_000138962.1 | -
r0788: S-Adenosyl-L-Methionine:Methylethanolamine Phosphate N-Methyltransferase | N-methylethanolaminium phosphate(1-) + S-Adenosyl-L-methionine ⇌ Phosphodimethylethanolamine + S-Adenosyl-L-homocysteine + 2 H+ | cytosol | 2.1.1.103 | WP_000138962.1 | -
HMR_0775: Phosphatidate Phosphatase | H2O + sphingosine 1-phosphate(1-) → phosphate + sphingosine(1+) | cytosol | 3.1.3.4 | WP_000830109.1 | -
NEU21: Sialidase, Cytosol (Neu2) | N-acetylneuraminosyl-D-galactosyl-N-acetyl-D-galactosaminyl-(N-acetylneuraminosyl)-D-galactosyl-D-glucosylceramide dianion + H2O → N-acetylneuraminate + ganglioside GM1 | cytosol | - | SA18_RS12970 or WP_000871527.1 | -
r0787: 3-Sn-Phosphatidate Phosphohydrolase Sphingolipid Metabolism | H2O + (2S,3R)-2-azaniumyl-3-hydroxyoctadecyl phosphate → phosphate + sphinganine(1+) | cytosol | 3.1.3.4 | WP_000830109.1 | -

Genes: WP_000871527.1, SA18_RS12970, WP_000830109.1, WP_000589380.1, SA18_RS26060, WP_000458893.1, WP_000138962.1